DP (cumbof/muODE): L-tyrosine degradation V (Stickland reaction)
Organism: an organism or community that the file does not name
12 reactions and 5 genes.

1. methionine aminotransferase, EC 2.6.1.1, 2.6.1.57, 2.6.1.5, 2.6.1.27
   L-Tyrosine + 4-methylthio 2-oxobutyrate <=> L-Methionine + p-hydroxyphenylpyruvate  (cytosol)
   Genes: DS996355_1_164 or DS996359_1_67 or DS996360_1_16 or DS996361_1_61

2. 2-keto-4-methylthiobutyrate transamination, EC 2.6.1.1, 2.6.1.57, 2.6.1.27
   L-Glutamate + 4-methylthio 2-oxobutyrate <=> 2-Oxoglutarate + L-Methionine  (cytosol)
   Genes: DS996355_1_164 or DS996359_1_534 or DS996359_1_67 or DS996360_1_16 or DS996361_1_61

3. L-Aspartate:2-oxoglutarate aminotransferase, EC 2.6.1.1, 2.6.1.57, 2.6.1.27
   2-Oxoglutarate + L-Aspartate <=> L-Glutamate + Oxaloacetate  (cytosol)
   Genes: DS996355_1_164 or DS996359_1_534 or DS996359_1_67 or DS996360_1_16 or DS996361_1_61

4. L-Tryptophan:2-oxoglutarate aminotransferase, EC 2.6.1.1, 2.6.1.57, 2.6.1.27
   2-Oxoglutarate + L-Tryptophan <=> L-Glutamate + Indolepyruvate  (cytosol)
   Genes: DS996355_1_164 or DS996359_1_534 or DS996359_1_67 or DS996360_1_16 or DS996361_1_61

5. L-Phenylalanine:2-oxoglutarate aminotransferase, EC 2.6.1.1, 2.6.1.57, 2.6.1.27
   2-Oxoglutarate + L-Phenylalanine <=> L-Glutamate + Phenylpyruvate  (cytosol)
   Genes: DS996355_1_164 or DS996359_1_534 or DS996359_1_67 or DS996360_1_16 or DS996361_1_61

6. L-Tyrosine:2-oxoglutarate aminotransferase, EC 2.6.1.1, 2.6.1.57, 2.6.1.27
   2-Oxoglutarate + L-Tyrosine <=> L-Glutamate + p-hydroxyphenylpyruvate  (cytosol)
   Genes: DS996355_1_164 or DS996359_1_534 or DS996359_1_67 or DS996360_1_16 or DS996361_1_61

7. L-Cysteine:2-oxoglutarate aminotransferase, EC 2.6.1.1, 2.6.1.57, 2.6.1.27
   2-Oxoglutarate + L-Cysteine <=> L-Glutamate + Mercaptopyruvate  (cytosol)
   Genes: DS996355_1_164 or DS996359_1_534 or DS996359_1_67 or DS996360_1_16 or DS996361_1_61

8. L-Cysteate:2-oxoglutarate aminotransferase, EC 2.6.1.1, 2.6.1.57, 2.6.1.27
   2-Oxoglutarate + L-Cysteate <=> L-Glutamate + 3-Sulfopyruvate  (cytosol)
   Genes: DS996355_1_164 or DS996359_1_534 or DS996359_1_67 or DS996360_1_16 or DS996361_1_61

9. 3-Sulfino-L-alanine:2-oxoglutarate aminotransferase, EC 2.6.1.1, 2.6.1.57, 2.6.1.27
   2-Oxoglutarate + 3-Sulfinoalanine <=> L-Glutamate + 3-Sulfinopyruvate  (cytosol)
   Genes: DS996355_1_164 or DS996359_1_534 or DS996359_1_67 or DS996360_1_16 or DS996361_1_61

10. 5-Hydroxy-L-tryptophan:2-oxoglutarate aminotransferase, EC 2.6.1.1, 2.6.1.57, 2.6.1.27
   2-Oxoglutarate + 5-Hydroxy-L-tryptophan <=> L-Glutamate + 5-Hydroxyindolepyruvate  (cytosol)
   Genes: DS996355_1_164 or DS996359_1_534 or DS996359_1_67 or DS996360_1_16 or DS996361_1_61

11. L-erythro-4-Hydroxyglutamate:2-oxoglutarate aminotransferase, EC 2.6.1.1, 2.6.1.57, 2.6.1.27
   2-Oxoglutarate + (2S,4R)-2-amino-4-hydroxypentanedioate <=> L-Glutamate + (2R)-2-hydroxy-4-oxopentanedioate  (cytosol)
   Genes: DS996355_1_164 or DS996359_1_534 or DS996359_1_67 or DS996360_1_16 or DS996361_1_61

12. L-arogenate:2-oxoglutarate aminotransferase, EC 2.6.1.1, 2.6.1.57, 2.6.1.27
   Oxaloacetate + Pretyrosine <=> L-Aspartate + Prephenate  (cytosol)
   Genes: DS996355_1_164 or DS996359_1_534 or DS996359_1_67 or DS996360_1_16 or DS996361_1_61

Genes: DS996355_1_164, DS996359_1_534, DS996359_1_67, DS996360_1_16, DS996361_1_61